The Consensus Genome-Scale Metabolic Model of Yeast (hongzhonglu/digital_cell_course): Tyrosine metabolism
Organism: Saccharomyces cerevisiae S288C
9 reactions and 5 genes.

reaction | equation | compartment | EC | gene rule | PMID
aldehyde dehydrogenase (tryptophol, NAD) | H+ + indol-3-ylacetaldehyde + NADH -> NAD + tryptophol | cytoplasm | 1.1.1.-, 1.1.1.1, 1.1.1.284 | ADH5 [YBR145W] or SFA1 [YDL168W] or ADH1 [YOL086C] | 12702265
formaldehyde dehydrogenase | formaldehyde + glutathione + NAD -> H+ + NADH + S-formylglutathione | cytoplasm | 1.1.1.-, 1.1.1.1, 1.1.1.284 | SFA1 [YDL168W] | -
tyrosine transaminase | 3-(4-hydroxyphenyl)pyruvate + L-glutamate <-> 2-oxoglutarate + L-tyrosine | cytoplasm | 2.6.1.39, 2.6.1.57 | ARO8 [YGL202W] | 9491082, 9491083
tyrosine transaminase | 3-(4-hydroxyphenyl)pyruvate + L-glutamate -> 2-oxoglutarate + L-tyrosine | peroxisome | 2.6.1.1 | AAT2 [YLR027C] | -
acid phosphatase / phosphotransferase | H2O + O(4)-phospho-L-tyrosine -> L-tyrosine + phosphate | cytoplasm | - | - | -
4-Hydroxyphenylpyruvate:oxygen oxidoreductase (hydroxylating,decarboxylating) | 3-(4-hydroxyphenyl)pyruvate + oxygen -> CO2 + homogentisate | cytoplasm | 1.13.11.27 | - | -
Homogentisate:oxygen 1,2-oxidoreductase (decyclizing) | oxygen + homogentisate -> H+ + 4-maleylacetoacetate | cytoplasm | 1.13.11.5 | - | -
4-Maleylacetoacetate cis-trans-isomerase | 4-maleylacetoacetate -> 4-fumarylacetoacetate | cytoplasm | 5.2.1.2 | - | -
4-fumarylacetoacetate fumarylhydrolase | H2O + 4-fumarylacetoacetate -> fumarate + H+ + acetoacetate | cytoplasm | 3.7.1.2 | - | -